One subsystem of Path2Models BMID000000142251, a genome-scale metabolic model of Bifidobacterium bifidum BGN4: 2 reactions and 2 genes.
The model assigns no subsystems; reactions are grouped by the KEGG pathway of their KEGG reaction, so a group may be only a fragment of its pathway. Arrows are two-way because the pipeline did not curate directions.

reaction | equation | compartment | EC | gene rule | PMID
4-Carboxymuconolactone carboxy-lyase | H(+) + 2-(carboxylatomethyl)-5-oxo-2,5-dihydro-2-furoate(2-) <-> CO(2) + 5-oxo-4,5-dihydro-2-furylacetate | intracellular | 4.1.1.44 | BBB_0902 | -
acetaldehyde:NAD+ oxidoreductase (CoA-acetylating) | H(+) + NADH(2-) + acetyl-CoA(4-) <-> CoA + acetaldehyde + NAD(+) | intracellular | 1.2.1.10 | BBB_1544 | -

Subsystem: Benzoate degradation